Reactions with no subsystem in Lactobacillus delbrueckii subsp. bulgaricus (part 2 of 2)
Subsystem of Lactobacillus delbrueckii subsp. bulgaricus ATCC BAA-365 (Tjmoutinho/Lactobacillus), a genome-scale metabolic model of Lactobacillus delbrueckii subsp. bulgaricus. It holds 262 reactions and 184 genes.

130. 8-methyl-3-oxo-decanoyl-ACP:NADP+ oxidoreductase, EC 1.1.1.0
   NADPH + H+ + 8-methyl-3-oxo-decanoyl-ACP -> NADP + 8-methyl-3-hydroxy-decanoyl-ACP  (cytosol)

131. 8-methyl-3-hydroxy-decanoyl-ACP hydro-lyase, EC 4.2.1.0
   8-methyl-3-hydroxy-decanoyl-ACP -> H2O + 8-methyl-trans-dec-2-enoyl-ACP  (cytosol)

132. 8-methyl-trans-dec-2-enoyl-ACP:NAD+ oxidoreductase (A-specific), EC 1.3.1.0
   NADH + H+ + 8-methyl-trans-dec-2-enoyl-ACP -> NAD + 8-methyl-decanoyl-ACP  (cytosol)
   Genes: 321956_._7_._peg_._821

133. 8-methyl-decanoyl-ACP:malonyl-[acyl-carrier-protein] C-acyltransferase (decarboxylating), EC 2.3.1.0
   Malonyl-acyl-carrierprotein- + 8-methyl-decanoyl-ACP -> CO2 + ACP + 10-methyl-3-oxo-dodecanoyl-ACP  (cytosol)
   Genes: 321956_._7_._peg_._811 and 321956_._7_._peg_._815

134. 10-methyl-3-oxo-dodecanoyl-ACP:NADP+ oxidoreductase, EC 1.1.1.0
   NADPH + H+ + 10-methyl-3-oxo-dodecanoyl-ACP -> NADP + 10-methyl-3-hydroxy-dodecanoyl-ACP  (cytosol)

135. 10-methyl-3-hydroxy-dodecanoyl-ACP hydro-lyase, EC 4.2.1.0
   10-methyl-3-hydroxy-dodecanoyl-ACP -> H2O + 10-methyl-trans-dodec-2-enoyl-ACP  (cytosol)

136. 10-methyl-trans-dodec-2-enoyl-ACP:NAD+ oxidoreductase (A-specific), EC 1.3.1.0
   NADH + H+ + 10-methyl-trans-dodec-2-enoyl-ACP -> NAD + 10-methyl-dodecanoyl-ACP  (cytosol)
   Genes: 321956_._7_._peg_._821

137. 10-methyl-dodecanoyl-ACP:malonyl-[acyl-carrier-protein] C-acyltransferase (decarboxylating), EC 2.3.1.0
   Malonyl-acyl-carrierprotein- + 10-methyl-dodecanoyl-ACP -> CO2 + ACP + 12-methyl-3-oxo-tetra-decanoyl-ACP  (cytosol)
   Genes: 321956_._7_._peg_._811 and 321956_._7_._peg_._815

138. 12-methyl-3-oxo-tetra-decanoyl-ACP:NADP+ oxidoreductase, EC 1.1.1.0
   NADPH + H+ + 12-methyl-3-oxo-tetra-decanoyl-ACP -> NADP + 12-methyl-3-hydroxy-tetra-decanoyl-ACP  (cytosol)

139. 12-methyl-3-hydroxy-tetra-decanoyl-ACP hydro-lyase, EC 4.2.1.0
   12-methyl-3-hydroxy-tetra-decanoyl-ACP -> H2O + 12-methyl-trans-tetra-dec-2-enoyl-ACP  (cytosol)

140. 12-methyl-trans-tetra-dec-2-enoyl-ACP:NAD+ oxidoreductase (A-specific), EC 1.3.1.0
   NADH + H+ + 12-methyl-trans-tetra-dec-2-enoyl-ACP -> NAD + 12-methyl-tetra-decanoyl-ACP  (cytosol)
   Genes: 321956_._7_._peg_._821

141. 12-methyl-tetra-decanoyl-ACP:malonyl-[acyl-carrier-protein] C-acyltransferase (decarboxylating), EC 2.3.1.0
   Malonyl-acyl-carrierprotein- + 12-methyl-tetra-decanoyl-ACP -> CO2 + ACP + 14-methyl-3-oxo-hexa-decanoyl-ACP  (cytosol)
   Genes: 321956_._7_._peg_._811 and 321956_._7_._peg_._815

142. 14-methyl-3-oxo-hexa-decanoyl-ACP:NADP+ oxidoreductase, EC 1.1.1.0
   NADPH + H+ + 14-methyl-3-oxo-hexa-decanoyl-ACP -> NADP + 14-methyl-3-hydroxy-hexa-decanoyl-ACP  (cytosol)

143. 14-methyl-3-hydroxy-hexa-decanoyl-ACP hydro-lyase, EC 4.2.1.0
   14-methyl-3-hydroxy-hexa-decanoyl-ACP -> H2O + 14-methyl-trans-hexa-dec-2-enoyl-ACP  (cytosol)

144. 14-methyl-trans-hexa-dec-2-enoyl-ACP:NAD+ oxidoreductase (A-specific), EC 1.3.1.0
   NADH + H+ + 14-methyl-trans-hexa-dec-2-enoyl-ACP -> NAD + 14-methyl-hexa-decanoyl-ACP  (cytosol)
   Genes: 321956_._7_._peg_._821

145. DNA replication
   -> DNA replication  (cytosol)
   Genes: (321956_._7_._peg_._1501 or 321956_._7_._peg_._776) and 321956_._7_._peg_._1 and 321956_._7_._peg_._1157 and 321956_._7_._peg_._1260 and 321956_._7_._peg_._1285 and 321956_._7_._peg_._1376 and 321956_._7_._peg_._1485 and 321956_._7_._peg_._1491 and 321956_._7_._peg_._2 and 321956_._7_._peg_._410 and 321956_._7_._peg_._5 and 321956_._7_._peg_._6 and 321956_._7_._peg_._705 and 321956_._7_._peg_._758 and 321956_._7_._peg_._768 and 321956_._7_._peg_._769 and 321956_._7_._peg_._8 and 321956_._7_._peg_._878 and 321956_._7_._peg_._879

146. ATP:guanidinoethyyl-methyl-phosphate phosphotransferase, EC 2.7.3.7
   ATP + Guanidinoethyl methyl phosphate <-> ADP + H+ + N'-Phosphoguanidinoethyl methyl phosphate  (cytosol)
   Genes: 321956_._7_._peg_._464

147. ATP:D-ribose-5-phosphate 1-phosphotransferase, EC 2.7.1.18
   ATP + H+ + ribose-5-phosphate <-> ADP + Ribose 1,5-bisphosphate  (cytosol)
   Genes: 321956_._7_._peg_._632

148. isohexadecanoyl-phosphatidate cytidylyltransferase, EC 2.7.7.41
   CTP + 1,2-diisohexadecanoyl-sn-glycerol 3-phosphate <-> PPi + H+ + CDP-1,2-diisohexadecanoylglycerol  (cytosol)
   Genes: 321956_._7_._peg_._1219

149. rxn03463, EC 2.4.99.8
   CMP-N-acetylneuraminate + GT1a <-> CMP + H+ + GQ1  (cytosol)
   Genes: 321956_._7_._peg_._1294

150. Lactose galactohydrolase, EC 3.2.1.108, 3.2.1.23
   H2O + LACT <-> D-Glucose + Galactose  (cytosol)
   Genes: 321956_._7_._peg_._1085 or 321956_._7_._peg_._1085

151. D-glucose aldose-ketose-isomerase, EC 5.3.1.5
   D-Glucose <-> D-Fructose  (cytosol)
   Genes: 321956_._7_._peg_._624

152. ATP:D-fructose 6-phosphotransferase, EC 2.7.1.1, 2.7.1.4
   ATP + D-Fructose <-> ADP + H+ + D-fructose-6-phosphate  (cytosol)
   Genes: 321956_._7_._peg_._48

153. ITP:D-fructose-6-phosphate 1-phosphotransferase, EC 2.7.1.11
   ITP + D-fructose-6-phosphate <-> H+ + IDP + D-fructose-1,6-bisphosphate  (cytosol)
   Genes: 321956_._7_._peg_._1917 or 321956_._7_._peg_._1918

154. UTP:D-fructose-6-phosphate 1-phosphotransferase, EC 2.7.1.11
   UTP + D-fructose-6-phosphate <-> UDP + H+ + D-fructose-1,6-bisphosphate  (cytosol)
   Genes: 321956_._7_._peg_._1917 or 321956_._7_._peg_._1918

155. ADP:D-fructose-6-phosphate 1-phosphotransferase, EC 2.7.1.146
   ADP + D-fructose-6-phosphate <-> AMP + 2 H+ + D-fructose-1,6-bisphosphate  (cytosol)
   Genes: 321956_._7_._peg_._1548 or 321956_._7_._peg_._469

156. CTP:D-fructose-6-phosphate 1-phosphotransferase, EC 2.7.1.11
   CTP + D-fructose-6-phosphate <-> H+ + CDP + D-fructose-1,6-bisphosphate  (cytosol)
   Genes: 321956_._7_._peg_._1917 or 321956_._7_._peg_._1918

157. D-Mannitol-1-phosphate:NAD+ 5-oxidoreductase, EC 1.1.1.17
   NAD + D-mannitol-1-phosphate <-> NADH + H+ + D-fructose-6-phosphate  (cytosol)
   Genes: (321956_._7_._peg_._440 or 321956_._7_._peg_._441) or (321956_._7_._peg_._440 or 321956_._7_._peg_._441)

158. D-mannose-6-phosphate aldose-ketose-isomerase, EC 5.3.1.8
   D-mannose-6-phosphate <-> D-fructose-6-phosphate  (cytosol)
   Genes: 321956_._7_._peg_._47

159. D-glucose-6-phosphate aldose-ketose-isomerase, EC 5.3.1.9
   D-glucose-6-phosphate <-> D-fructose-6-phosphate  (cytosol)
   Genes: 321956_._7_._peg_._624

160. beta-D-fructose-2,6-bisphosphate 2-phosphohydrolase, EC 3.1.3.46
   H2O + D-Fructose 2,6-bisphosphate <-> Phosphate + 2 H+ + D-fructose-6-phosphate  (cytosol)
   Genes: 321956_._7_._peg_._1242

161. Gal-beta1->3GalNAc-beta1->4Gal-beta1->4Glc-beta1->1'Cer galactohydrolase, EC 3.2.1.23
   H2O + GA1 <-> Galactose + GA2  (cytosol)
   Genes: 321956_._7_._peg_._1085

162. ATP:nucleoside-phosphate phosphotransferase, EC 2.7.4.4
   ATP + Nucleoside phosphate <-> ADP + NDP  (cytosol)
   Genes: 321956_._7_._peg_._1287

163. L-Serine hydro-lyase (adding homocysteine), EC 4.2.1.22
   L-Serine + Homocysteine <-> H2O + Cystathionine  (cytosol)
   Genes: 321956_._7_._peg_._1205 or 321956_._7_._peg_._1205

164. CDP-diacylglycerol synthetase (n-C14:1), EC 2.7.7.41
   CTP + 1,2-ditetradec-7-enoyl-sn-glycerol 3-phosphate <-> PPi + H+ + CDP-1,2-ditetradec-7-enoylglycerol  (cytosol)
   Genes: 321956_._7_._peg_._1219

165. O3-acetyl-L-serine:thiosulfate 2-amino-2-carboxyethyltransferase (reducing, L-cysteine-forming), EC 2.5.1.47, 2.5.1.49
   H2S2O3 + O-Acetyl-L-serine + trdrd -> Acetate + H+ + Sulfite + L-Cysteine + trdox  (cytosol)
   Genes: 321956_._7_._peg_._1330

166. rxn03185, EC 2.4.99.8
   CMP-N-acetylneuraminate + GD1a <-> CMP + H+ + GT1b  (cytosol)
   Genes: 321956_._7_._peg_._1294

167. rxn02687, EC 1.1.1.379, 1.2.1.-
   NAD + (R)-Mandelate <-> NADH + H+ + Benzoylformate  (cytosol)
   Genes: 321956_._7_._peg_._1227

168. ATP:sedoheptulose 1-phosphotransferase, EC 2.7.1.3
   ATP + Volemulose <-> ADP + Sedoheptulose 1-phosphate  (cytosol)
   Genes: 321956_._7_._peg_._1699

169. reduced-riboflavin:NAD+ oxidoreductase, EC 1.5.1.30, 1.5.1.41
   NADH + 2 H+ + Riboflavin <-> NAD + Reduced riboflavin  (cytosol)
   Genes: 321956_._7_._peg_._1297

170. NAD kinase (dTTP), EC 2.7.1.23
   NAD + TTP <-> NADP + H+ + dTDP  (cytosol)
   Genes: 321956_._7_._peg_._518

171. methionyl aminopeptidase
   H2O + gly-pro-L -> Glycine + L-Proline  (cytosol)
   Genes: 321956_._7_._peg_._493 or 321956_._7_._peg_._1301

172. isotetradecanoyl-phosphatidate cytidylyltransferase, EC 2.7.7.41
   CTP + 1,2-diisotetradecanoyl-sn-glycerol 3-phosphate <-> PPi + H+ + CDP-1,2-diisotetradecanoylglycerol  (cytosol)
   Genes: 321956_._7_._peg_._1219

173. lactate oxidation, EC 1.1.2.3
   L-Lactate + Ubiquinone-8 -> Pyruvate + Ubiquinol-8  (cytosol)
   Genes: 321956_._7_._peg_._74 or 321956_._7_._peg_._99

174. Biuret amidohydrolase, EC 3.5.1.84
   H2O + H+ + Biuret <-> CO2 + NH3 + Urea  (cytosol)
   Genes: 321956_._7_._peg_._696 or 321956_._7_._peg_._85

175. 14-methyl-trans-pentadec-2-enoyl-ACP:NAD+ oxidoreductase (A-specific), EC 1.3.1.0
   NADH + H+ + 14-methyl-trans-pentadec-2-enoyl-ACP -> NAD + 14-methyl-pentadecanoyl-ACP  (cytosol)
   Genes: 321956_._7_._peg_._821

176. Undecaprenyl-diphospho-N-acetylmuramoyl-(N-acetylglucosamine)-, EC 6.3.1.2
   ATP + NH3 + Undecaprenyl-diphospho-N-acetylmuramoyl-(N-acetylglucosamine)-L-alanyl-D-glutamyl-L-lysyl-D-alanyl-D-alanine -> ADP + Phosphate + H+ + Undecaprenyl-diphospho-N-acetylmuramoyl-(N-acetylglucosamine)-L-alanyl-D-glutaminyl-L-lysyl-D-alanyl-D-alanine  (cytosol)
   Genes: 321956_._7_._peg_._1344

177. 10-methyl-trans-undec-2-enoyl-ACP:NAD+ oxidoreductase (A-specific), EC 1.3.1.0
   NADH + H+ + 10-methyl-trans-undec-2-enoyl-ACP -> NAD + 10-methyl-undecanoyl-ACP  (cytosol)
   Genes: 321956_._7_._peg_._821

178. 10-methyl-undecanoyl-ACP:malonyl-[acyl-carrier-protein] C-acyltransferase (decarboxylating), EC 2.3.1.0
   Malonyl-acyl-carrierprotein- + 10-methyl-undecanoyl-ACP -> CO2 + ACP + 12-methyl-3-oxo-tridecanoyl-ACP  (cytosol)
   Genes: 321956_._7_._peg_._811 and 321956_._7_._peg_._815

179. 6-methyl-trans-hept-2-enoyl-ACP:NAD+ oxidoreductase (A-specific), EC 1.3.1.0
   NADH + H+ + 6-methyl-trans-hept-2-enoyl-ACP -> NAD + 6-methyl-heptanoyl-ACP  (cytosol)
   Genes: 321956_._7_._peg_._821

180. 6-methyl-heptanoyl-ACP:malonyl-[acyl-carrier-protein] C-acyltransferase (decarboxylating), EC 2.3.1.0
   Malonyl-acyl-carrierprotein- + 6-methyl-heptanoyl-ACP -> CO2 + ACP + 8-methyl-3-oxo-nonanoyl-ACP  (cytosol)
   Genes: 321956_._7_._peg_._811 and 321956_._7_._peg_._815

181. guanylate kinase (GMP:dATP)
   H+ + dATP + GMP <-> GDP + dADP  (cytosol)
   Genes: 321956_._7_._peg_._1287

182. rxn03282, EC 1.1.1.1
   NAD + 5beta-Cholestane-3alpha,7alpha,26-triol <-> NADH + H+ + 3alpha,7alpha-Dihydroxy-5beta-cholestan-26-al  (cytosol)
   Genes: 321956_._7_._peg_._1556 or 321956_._7_._peg_._828 or 321956_._7_._peg_._829 or 321956_._7_._peg_._830

183. RNA transcription
   -> RNA transcription  (cytosol)
   Genes: (321956_._7_._peg_._1132 or 321956_._7_._peg_._1133) and 321956_._7_._peg_._111 and 321956_._7_._peg_._112 and 321956_._7_._peg_._1214 and 321956_._7_._peg_._1261 and 321956_._7_._peg_._1937 and 321956_._7_._peg_._339 and 321956_._7_._peg_._340 and 321956_._7_._peg_._373

184. rxn11732, EC 1.1.1.95
   NAD + 2-Hydroxyglutarate <-> NADH + 2-Oxoglutarate + H+  (cytosol)
   Genes: 321956_._7_._peg_._917

185. (S)-alpha-hydroxyglutarate dehydrogenase, EC 1.1.1.399, 1.1.1.95
   NAD + (S)-2-Hydroxyglutarate <-> NADH + 2-Oxoglutarate + H+  (cytosol)
   Genes: 321956_._7_._peg_._917

186. CDP-diacylglycerol synthetase (n-C12:0), EC 2.7.7.41
   CTP + 1,2-didodecanoyl-sn-glycerol 3-phosphate <-> PPi + H+ + CDP-1,2-didodecanoylglycerol  (cytosol)
   Genes: 321956_._7_._peg_._1219

187. aminopeptidase, EC 3.4.13.18
   H2O + Ala-Leu -> L-Alanine + L-Leucine  (cytosol)
   Genes: 321956_._7_._peg_._493 or 321956_._7_._peg_._1301

188. isotetradecanoyl-lipoteichoic acid synthesis (n=24), linked, unsubstituted, EC 2.7.8.12
   24 CDPglycerol + Diglucosyl-1,2 diisotetradecanoylglycerol <-> 24 CMP + 24 H+ + Isotetradecanoyllipoteichoic acid (n=24), linked, unsubstituted  (cytosol)
   Genes: 321956_._7_._peg_._398

189. isotetradecanoyl-lipoteichoic acid synthesis (n=24), unlinked, D-alanine substituted
   24 ATP + 24 D-Alanine + Isotetradecanoyllipoteichoic acid (n=24), linked, unsubstituted -> 24 PPi + 24 AMP + 48 H+ + Isotetradecanoyllipoteichoic acid (n=24), linked, D-alanine substituted  (cytosol)
   Genes: 321956_._7_._peg_._1887

190. isotetradecanoyl-lipoteichoic acid synthesis (n=24), linked, glucose substituted, EC 2.4.1.52
   24 UDP-glucose + Isotetradecanoyllipoteichoic acid (n=24), linked, unsubstituted <-> 24 UDP + Isotetradecanoyllipoteichoic acid (n=24), linked, glucose substituted  (cytosol)
   Genes: 321956_._7_._peg_._401

191. Secondary_alcohol:NAD+ oxidoreductase, EC 1.1.1.1
   NAD + Secondary alcohol <-> NADH + H+ + Ketone  (cytosol)
   Genes: 321956_._7_._peg_._1556 or 321956_._7_._peg_._828 or 321956_._7_._peg_._829 or 321956_._7_._peg_._830

192. Protein biosynthesis
   -> Protein biosynthesis  (cytosol)
   Genes: (321956_._7_._peg_._1081 or 321956_._7_._peg_._889) and (321956_._7_._peg_._1351 or 321956_._7_._peg_._1521) and 321956_._7_._peg_._11 and 321956_._7_._peg_._1135 and 321956_._7_._peg_._1136 and 321956_._7_._peg_._1142 and 321956_._7_._peg_._1224 and 321956_._7_._peg_._1243 and 321956_._7_._peg_._1253 and 321956_._7_._peg_._1274 and 321956_._7_._peg_._1284 and 321956_._7_._peg_._1302 and 321956_._7_._peg_._1303 and 321956_._7_._peg_._1357 and 321956_._7_._peg_._1358 and 321956_._7_._peg_._1371 and 321956_._7_._peg_._1372 and 321956_._7_._peg_._1375 and 321956_._7_._peg_._1435 and 321956_._7_._peg_._1462 and 321956_._7_._peg_._1511 and 321956_._7_._peg_._1517 and 321956_._7_._peg_._1531 and 321956_._7_._peg_._1536 and 321956_._7_._peg_._1668 and 321956_._7_._peg_._1938 and 321956_._7_._peg_._218 and 321956_._7_._peg_._293 and 321956_._7_._peg_._297 and 321956_._7_._peg_._311 and 321956_._7_._peg_._322 and 321956_._7_._peg_._328 and 321956_._7_._peg_._343 and 321956_._7_._peg_._344 and 321956_._7_._peg_._346 and 321956_._7_._peg_._347 and 321956_._7_._peg_._348 and 321956_._7_._peg_._349 and 321956_._7_._peg_._350 and 321956_._7_._peg_._351 and 321956_._7_._peg_._352 and 321956_._7_._peg_._353 and 321956_._7_._peg_._354 and 321956_._7_._peg_._355 and 321956_._7_._peg_._356 and 321956_._7_._peg_._357 and 321956_._7_._peg_._358 and 321956_._7_._peg_._359 and 321956_._7_._peg_._360 and 321956_._7_._peg_._361 and 321956_._7_._peg_._362 and 321956_._7_._peg_._363 and 321956_._7_._peg_._364 and 321956_._7_._peg_._365 and 321956_._7_._peg_._366 and 321956_._7_._peg_._370 and 321956_._7_._peg_._371 and 321956_._7_._peg_._372 and 321956_._7_._peg_._374 and 321956_._7_._peg_._379 and 321956_._7_._peg_._380 and 321956_._7_._peg_._413 and 321956_._7_._peg_._414 and 321956_._7_._peg_._415 and 321956_._7_._peg_._654 and 321956_._7_._peg_._660 and 321956_._7_._peg_._682 and 321956_._7_._peg_._7 and 321956_._7_._peg_._706 and 321956_._7_._peg_._707 and 321956_._7_._peg_._736 and 321956_._7_._peg_._749 and 321956_._7_._peg_._806 and 321956_._7_._peg_._807 and 321956_._7_._peg_._9

193. CDP-diacylglycerol synthetase (n-C16:1), EC 2.7.7.41
   CTP + 1,2-dihexadec-9-enoyl-sn-glycerol 3-phosphate <-> PPi + H+ + CDP-1,2-dihexadec-9-enoylglycerol  (cytosol)
   Genes: 321956_._7_._peg_._1219

194. anteisopentadecanoyl-phosphatidate cytidylyltransferase, EC 2.7.7.41
   CTP + 1,2-dianteisopentadecanoyl-sn-glycerol 3-phosphate <-> PPi + H+ + CDP-1,2-dianteisopentadecanoylglycerol  (cytosol)
   Genes: 321956_._7_._peg_._1219

195. UDPglucosamine 4-epimerase, EC 5.1.3.16
   UDP-glucosamine <-> UDP-galactosamine  (cytosol)
   Genes: 321956_._7_._peg_._1625

196. Arbutin 6-phosphate glucohydrolase, EC 3.2.1.86
   H2O + Arbutin-6P <-> D-glucose-6-phosphate + Quinol  (cytosol)
   Genes: 321956_._7_._peg_._1131 or 321956_._7_._peg_._260

197. 6-phospho-beta-glucosidase
   H2O + Salicin-6P -> D-glucose-6-phosphate + Saligenin  (cytosol)
   Genes: 321956_._7_._peg_._1131 or 321956_._7_._peg_._260

198. ATP:erythritol 4-phosphotransferase, EC 2.7.1.27
   ATP + Phycite <-> ADP + D-Erythritol 4-phosphate  (cytosol)
   Genes: 321956_._7_._peg_._1857

199. 3-Oxooctodecanoyl-ACP:malonyl-[acyl-carrier-protein] C-acyltransferase (decarboxylating), EC 2.3.1.0
   hexadecanoyl-acp + Malonyl-acyl-carrierprotein- -> CO2 + ACP + 3-Oxooctodecanoyl-ACP  (cytosol)
   Genes: 321956_._7_._peg_._811 and 321956_._7_._peg_._815

200. rxn04132
   H2O + 5-Hydroxyisourate -> CO2 + H+ + (R)-Allantoin  (cytosol)

201. anteisopentadecanoyl-lipoteichoic acid synthesis (n=24), linked, unsubstituted, EC 2.7.8.12
   24 CDPglycerol + Diglucosyl-1,2 dianteisopentadecanoylglycerol <-> 24 CMP + 24 H+ + Anteisopentadecanoyllipoteichoic acid (n=24), linked, unsubstituted  (cytosol)
   Genes: 321956_._7_._peg_._398

202. anteisopentadecanoyl-lipoteichoic acid synthesis (n=24), linked, glucose substituted, EC 2.4.1.52
   24 UDP-glucose + Anteisopentadecanoyllipoteichoic acid (n=24), linked, unsubstituted <-> 24 UDP + Anteisopentadecanoyllipoteichoic acid (n=24), linked, glucose substituted  (cytosol)
   Genes: 321956_._7_._peg_._401

203. anteisopentadecanoyl-lipoteichoic acid synthesis (n=24), unlinked, D-alanine substituted
   24 ATP + 24 D-Alanine + Anteisopentadecanoyllipoteichoic acid (n=24), linked, unsubstituted -> 24 PPi + 24 AMP + 47 H+ + Anteisopentadecanoyllipoteichoic acid (n=24), linked, D-alanine substituted  (cytosol)
   Genes: 321956_._7_._peg_._1887

204. ATP:protein-L-histidine N(pi)-phosphotransferase, EC 2.7.13.1
   ATP + Protein histidine <-> ADP + H+ + Protein N-pros-phosphohistidine  (cytosol)
   Genes: 321956_._7_._peg_._618

205. L-Serine hydro-lyase (adding homocysteine), EC 4.2.1.22
   L-Serine + Selenohomocysteine <-> H2O + Selenocystathionine  (cytosol)
   Genes: 321956_._7_._peg_._1205

206. CDP-diacylglycerol synthetase (n-C18:1), EC 2.7.7.41
   CTP + 1,2-dioctadec-11-enoyl-sn-glycerol 3-phosphate <-> PPi + H+ + CDP-1,2-dioctadec-11-enoylglycerol  (cytosol)
   Genes: 321956_._7_._peg_._1219

207. rxn06750, EC 2.4.99.8
   CMP-N-acetylneuraminate + GM2 <-> CMP + H+ + GD2  (cytosol)
   Genes: 321956_._7_._peg_._1294

208. CDP-diacylglycerol synthetase (n-C16:0), EC 2.7.7.41
   CTP + 1,2-dihexadecanoyl-sn-glycerol 3-phosphate <-> PPi + H+ + CDP-1,2-dihexadecanoylglycerol  (cytosol)
   Genes: 321956_._7_._peg_._1219

209. 4-methyl-trans-pent-2-enoyl-ACP:NAD+ oxidoreductase (A-specific), EC 1.3.1.0
   NADH + H+ + 4-methyl-trans-pent-2-enoyl-ACP -> NAD + 4-methyl-pentanoyl-ACP  (cytosol)
   Genes: 321956_._7_._peg_._821

210. 4-methyl-pentanoyl-ACP:malonyl-[acyl-carrier-protein] C-acyltransferase (decarboxylating), EC 2.3.1.0
   Malonyl-acyl-carrierprotein- + 4-methyl-pentanoyl-ACP -> CO2 + ACP + 6-methyl-3-oxo-heptanoyl-ACP  (cytosol)
   Genes: 321956_._7_._peg_._811 and 321956_._7_._peg_._815

211. 12-methyl-trans-tridec-2-enoyl-ACP:NAD+ oxidoreductase (A-specific), EC 1.3.1.0
   NADH + H+ + 12-methyl-trans-tridec-2-enoyl-ACP -> NAD + 12-methyl-tridecanoyl-ACP  (cytosol)
   Genes: 321956_._7_._peg_._821

212. 12-methyl-tridecanoyl-ACP:malonyl-[acyl-carrier-protein] C-acyltransferase (decarboxylating), EC 2.3.1.0
   Malonyl-acyl-carrierprotein- + 12-methyl-tridecanoyl-ACP -> CO2 + ACP + 14-methyl-3-oxo-pentadecanoyl-ACP  (cytosol)
   Genes: 321956_._7_._peg_._811 and 321956_._7_._peg_._815

213. [Protein]-L-serine epimerase, EC 5.1.1.16
   Protein serine <-> [Protein]-D-serine  (cytosol)
   Genes: 321956_._7_._peg_._451

214. ADP:D-ribose-5-phosphate adenylyltransferase, EC 2.7.7.35
   ADP + ribose-5-phosphate <-> Phosphate + ADPribose  (cytosol)
   Genes: 321956_._7_._peg_._1719

215. isopentadecanoyl-lipoteichoic acid synthesis (n=24), linked, unsubstituted, EC 2.7.8.12
   24 CDPglycerol + Diglucosyl-1,2 diisopentadecanoylglycerol <-> 24 CMP + 24 H+ + Isopentadecanoyllipoteichoic acid (n=24), linked, unsubstituted  (cytosol)
   Genes: 321956_._7_._peg_._398

216. isopentadecanoyl-lipoteichoic acid synthesis (n=24), linked, glucose substituted, EC 2.4.1.52
   24 UDP-glucose + Isopentadecanoyllipoteichoic acid (n=24), linked, unsubstituted <-> 24 UDP + Isopentadecanoyllipoteichoic acid (n=24), linked, glucose substituted  (cytosol)
   Genes: 321956_._7_._peg_._401

217. isopentadecanoyl-lipoteichoic acid synthesis (n=24), unlinked, D-alanine substituted
   24 ATP + 24 D-Alanine + Isopentadecanoyllipoteichoic acid (n=24), linked, unsubstituted -> 24 PPi + 24 AMP + 48 H+ + Isopentadecanoyllipoteichoic acid (n=24), linked, D-alanine substituted  (cytosol)
   Genes: 321956_._7_._peg_._1887

218. CMP-N-acetylneuraminate:alpha-N-acetylneuraminyl-2,3-beta-D-galactoside alpha-2,8-N-acetylneuraminyltransferase, EC 2.4.99.8
   CMP-N-acetylneuraminate + alpha-N-Acetylneuraminyl-2,3-beta-D-galactosyl-R <-> CMP + H+ + alpha-N-Acetylneuraminyl-2,8-alpha-N-acetylneuraminyl-2,3-beta-D- galactosyl-R  (cytosol)
   Genes: 321956_._7_._peg_._1294

219. S-Methyl-3-phospho-1-thio-D-glycerate phosphohydrolase, EC 3.1.3.14
   H2O + S-Methyl-3-phospho-1-thio-D-glycerate <-> Phosphate + H+ + S-Methyl-1-thio-D-glycerate  (cytosol)
   Genes: 321956_._7_._peg_._1048

220. Lysolecithin 2,3-acylmutase, EC 5.4.1.1
   3-Lysolecithin <-> 2-Lysolecithin  (cytosol)
   Genes: 321956_._7_._peg_._583

221. isopentadecanoyl-phosphatidate cytidylyltransferase, EC 2.7.7.41
   CTP + 1,2-diisopentadecanoyl-sn-glycerol 3-phosphate <-> PPi + H+ + CDP-1,2-diisopentadecanoylglycerol  (cytosol)
   Genes: 321956_._7_._peg_._1219

222. Dihydrolipoamide:NAD+ oxidoreductase, EC 1.8.1.4
   NAD + Dihydrolipoamide <-> NADH + H+ + Lipoamide  (cytosol)
   Genes: 321956_._7_._peg_._693

223. 6-phospho-beta-D-glucosyl-(1->4)-D-glucose 6-phosphoglucohydrolase, EC 3.2.1.86
   H2O + cellobiose 6-phoshate -> D-Glucose + D-glucose-6-phosphate  (cytosol)
   Genes: (321956_._7_._peg_._1131 or 321956_._7_._peg_._260) or (321956_._7_._peg_._1131 or 321956_._7_._peg_._260)

224. 8-methyl-trans-non-2-enoyl-ACP:NAD+ oxidoreductase (A-specific), EC 1.3.1.0
   NADH + H+ + 8-methyl-trans-non-2-enoyl-ACP -> NAD + 8-methyl-nonanoyl-ACP  (cytosol)
   Genes: 321956_._7_._peg_._821

225. 8-methyl-nonanoyl-ACP:malonyl-[acyl-carrier-protein] C-acyltransferase (decarboxylating), EC 2.3.1.0
   Malonyl-acyl-carrierprotein- + 8-methyl-nonanoyl-ACP -> CO2 + ACP + 10-methyl-3-oxo-undecanoyl-ACP  (cytosol)
   Genes: 321956_._7_._peg_._811 and 321956_._7_._peg_._815

226. myristoyl-lipoteichoic acid synthesis (n=24), linked, unsubstituted, EC 2.7.8.12
   24 CDPglycerol + Diglucosyl-1,2 dimyristoylglycerol <-> 24 CMP + 24 H+ + Myristoyllipoteichoic acid (n=24), linked, unsubstituted  (cytosol)
   Genes: 321956_._7_._peg_._398

227. myristoyl-lipoteichoic acid synthesis (n=24), unlinked, D-alanine substituted
   24 ATP + 24 D-Alanine + Myristoyllipoteichoic acid (n=24), linked, unsubstituted -> 24 PPi + 24 AMP + 50 H+ + Myristoyllipoteichoic acid (n=24), linked, D-alanine substituted  (cytosol)
   Genes: 321956_._7_._peg_._1887

228. myristoyl-lipoteichoic acid synthesis (n=24), linked, glucose substituted, EC 2.4.1.52
   24 UDP-glucose + Myristoyllipoteichoic acid (n=24), linked, unsubstituted <-> 24 UDP + Myristoyllipoteichoic acid (n=24), linked, glucose substituted  (cytosol)
   Genes: 321956_._7_._peg_._401

229. Undecaprenyl-diphospho-N-acetylmuramoyl-(N-acetylglucosamine)-, EC 6.3.1.2
   ATP + NH3 + Undecaprenyl-diphospho-N-acetylmuramoyl--N-acetylglucosamine-L-ala-D-glu-meso-2-6-diaminopimeloyl-D-ala-D-ala -> ADP + Phosphate + H+ + Undecaprenyl-diphospho-N-acetylmuramoyl-(N-acetylglucosamine)-L-alanyl-D-glutaminyl-meso-2,6-diaminopimeloyl-D-alanyl-D-alanine  (cytosol)
   Genes: 321956_._7_._peg_._1344

230. CDP-glycerol:poly(glycerophosphate) glycerophosphotransferase, EC 2.7.8.12
   45 CDPglycerol + N-Acetyl-beta-D-mannosaminyl-1,4-N-acetyl-D- glucosaminyldiphosphoundecaprenol <-> 45 CMP + 45 H+ + Prenol-45n teichoic acid  (cytosol)
   Genes: 321956_._7_._peg_._398 and 321956_._7_._peg_._398

231. Poly(glycerol-phosphate) alpha-glucosyltransferase, EC 2.4.1.52
   45 UDP-glucose + Prenol-45n teichoic acid <-> 45 UDP + Prenol-45n teichoic acid-glucose substituted  (cytosol)
   Genes: 321956_._7_._peg_._401

232. D-alanine-poly(phosphoribitol) ligase, EC 6.1.1.13
   45 ATP + 45 D-Alanine + Prenol-45n teichoic acid -> 45 PPi + 45 AMP + 90 H+ + Prenol-45n teichoic acid-alanine substituted  (cytosol)
   Genes: 321956_._7_._peg_._1887 and 321956_._7_._peg_._1889 and 321956_._7_._peg_._1890

233. adenylate kinase (Inorganic triphosphate)
   AMP + Triphosphate <-> ADP + PPi  (cytosol)
   Genes: 321956_._7_._peg_._368

234. rxn04133
   H2O + 5-Hydroxyisourate -> CO2 + H+ + Allantoin  (cytosol)

235. palmitoyl-lipoteichoic acid synthesis (n=24), linked, unsubstituted, EC 2.7.8.12
   24 CDPglycerol + Diglucosyl-1,2 dipalmitoylglycerol <-> 24 CMP + 24 H+ + Palmitoyllipoteichoic acid (n=24), linked, unsubstituted  (cytosol)
   Genes: 321956_._7_._peg_._398

236. palmitoyl-lipoteichoic acid synthesis (n=24), linked, glucose substituted, EC 2.4.1.52
   24 UDP-glucose + Palmitoyllipoteichoic acid (n=24), linked, unsubstituted <-> 24 UDP + Palmitoyllipoteichoic acid (n=24), linked, glucose substituted  (cytosol)
   Genes: 321956_._7_._peg_._401

237. palmitoyl-lipoteichoic acid synthesis (n=24), unlinked, D-alanine substituted
   24 ATP + 24 D-Alanine + Palmitoyllipoteichoic acid (n=24), linked, unsubstituted -> 24 PPi + 24 AMP + 48 H+ + Palmitoyllipoteichoic acid (n=24), linked, D-alanine substituted  (cytosol)
   Genes: 321956_._7_._peg_._1887

238. hydrogen peroxide reductase (thioredoxin), EC 1.11.1.-
   H2O2 + trdrd -> 2 H2O + trdox  (cytosol)
   Genes: Thioredoxin

239. trans-Octodec-2-enoyl-ACP:NAD+ oxidoreductase (A-specific), EC 1.3.1.0
   NADH + H+ + trans-Octodec-2-enoyl-ACP -> NAD + Octodecanoyl-ACP  (cytosol)
   Genes: 321956_._7_._peg_._821

240. rxn06759, EC 2.4.99.8
   CMP-N-acetylneuraminate + GM1 <-> CMP + H+ + GD1b  (cytosol)
   Genes: 321956_._7_._peg_._1294

241. CDP-diacylglycerol synthetase (n-C14:0), EC 2.7.7.41
   CTP + 1,2-ditetradecanoyl-sn-glycerol 3-phosphate <-> PPi + H+ + CDP-1,2-ditetradecanoylglycerol  (cytosol)
   Genes: 321956_._7_._peg_._1219

242. 2-dehydropantoate formaldehyde-lyase (3-methyl-2-oxobutanoate-forming), EC 2.1.2.11, 4.1.2.12
   2-Dehydropantoate <-> Formaldehyde + 3-Methyl-2-oxobutanoate  (cytosol)
   Genes: 321956_._7_._peg_._1309

243. formaldehyde:NAD+ oxidoreductase (mycothiol-formylating), EC 1.2.1.-, 1.2.1.66
   NAD + Formaldehyde + Mycothiol <-> NADH + H+ + S-Formylmycothiol  (cytosol)
   Genes: 321956_._7_._peg_._1227

244. 2-octaprenylphenol hydroxylase
   O2 + 2 2-Octaprenylphenol -> 2 2-Octaprenyl-6-hydroxyphenol  (cytosol)

245. Lysophospholipase L1 (2-acylglycerophosphoglycerol, n-C18:0) (periplasm), EC 3.1.1.5
   H+ + ocdca + Glycerophosphoglycerol -> H2O + 1-Acyl-sn-glycero-3-phosphoglycerol octadecanoyl  (cytosol)

246. Phospholipase A2 (phosphatidylglycerol, n-C18:0) (periplasm), EC 3.1.1.4
   H+ + ocdca + 1-Acyl-sn-glycero-3-phosphoglycerol octadecanoyl -> H2O + Phosphatidylglycerol dioctadecanoyl  (cytosol)

247. stearoyl-cardiolipin synthase
   2 Phosphatidylglycerol dioctadecanoyl -> Glycerol + Stearoylcardiolipin (B. subtilis)  (cytosol)

248. trans-hexaprenyltranstransferase, EC 2.5.1.-, 2.5.1.30
   Isopentenyldiphosphate + all-trans-Hexaprenyl diphosphate -> PPi + H+ + all-trans-Heptaprenyl diphosphate  (cytosol)

249. rxn12008, EC 2.5.1.-
   Isopentenyldiphosphate + all-trans-Heptaprenyl diphosphate -> PPi + H+ + Farnesylfarnesylgeraniol  (cytosol)

250. Lysophospholipase L2 (2-acylglycerophosphoethanolamine, n-C18:0), EC 3.1.1.5
   H+ + Glycerophosphoethanolamine + ocdca -> H2O + 2-Acyl-sn-glycero-3-phosphoethanolamine (n-C18:0)  (cytosol)

251. Phospholipase A1 (phosphatidylethanolamine, n-C18:0) (periplasm), EC 3.1.1.32
   H+ + ocdca + 2-Acyl-sn-glycero-3-phosphoethanolamine (n-C18:0) -> H2O + phosphatidylethanolamine dioctadecanoyl  (cytosol)

252. TECA4S
   H2O + 30 UDP-glucose + 30 UDP-N-acetyl-D-galactosamine -> 30 UDP + 30 H+ + 30 UMP + tcam  (cytosol)

253. Adenosine 3',5'-bisphosphate 3'-phosphohydrolase, EC 3.1.3.7
   H2O + Adenosine 3-5-bisphosphate -> Phosphate + AMP  (cytosol)

254. 2-octaprenyl-6-methoxyphenol hydroxylase
   O2 + 2-Octaprenyl-6-methoxyphenol -> H2O + 2-Octaprenyl-6-methoxy-1,4-benzoquinone  (cytosol)

255. Methyltransferase, EC 2.1.1.-
   S-Adenosyl-L-methionine + Tetrahydropteroyltri-L-glutamate -> S-Adenosyl-homocysteine + H+ + 5-Methyltetrahydropteroyltri-L-glutamate  (cytosol)
   Genes: 321956_._7_._peg_._1202

256. S-Adenosyl-L-methionine:[myelin-basic-protein]-arginine Nw-methyltransferase, EC 2.1.1.126
   S-Adenosyl-L-methionine + [Myelin basic protein]-arginine <-> S-Adenosyl-homocysteine + H+ + [Myelin basic protein]-N(omega)-methylarginine  (cytosol)
   Genes: 321956_._7_._peg_._733

257. S-adenosylmethione:2-demthylmenaquinone methyltransferase (menaquinone 7)
   S-Adenosyl-homocysteine + H+ + Menaquinone 7 -> S-Adenosyl-L-methionine + 2dmmq7  (cytosol)

258. S-adenosylmethione:2-demethylmenaquinone methyltransferase
   S-Adenosyl-L-methionine + 2-Demethylmenaquinone 8 -> S-Adenosyl-homocysteine + H+ + Menaquinone 8  (cytosol)

259. L-Lactate dehydrogenase (menaquinone), EC 1.1.2.3
   L-Lactate + Menaquinone 8 -> Pyruvate + Menaquinol 8  (cytosol)
   Genes: 321956_._7_._peg_._74 or 321956_._7_._peg_._99

260. 1,4-dihydroxy-2-naphthoate octaprenyltransferase
   NADH + CO2 + PPi + H+ + 2dmmq7 -> NAD + 1-4-Dihydroxy-2-naphthoate + all-trans-Heptaprenyl diphosphate  (cytosol)

261. biotin-carboxyl-carrier-protein:carbon-dioxide ligase (ADP-forming), EC 6.3.4.14
   ATP + H2CO3 + Holo-[carboxylase] <-> ADP + Phosphate + H+ + Carboxybiotin-carboxyl-carrier protein  (cytosol)
   Genes: 321956_._7_._peg_._816 and 321956_._7_._peg_._818

262. Acetyl-CoA:carbon-dioxide ligase (ADP-forming), EC 6.4.1.2
   Acetyl-CoA + Carboxybiotin-carboxyl-carrier protein -> Malonyl-CoA + Holo-[carboxylase]  (cytosol)
   Genes: 321956_._7_._peg_._819 and 321956_._7_._peg_._820